One subsystem of Stanieria-Cyanosphaera (paromita98/RECONSTRUCTION-OF-GENOME-SCALE-METABOLIC-MODEL), a genome-scale metabolic model of Stanieria cyanosphaera: 6 reactions and 2 genes.

1. (R)-3-Hydroxytetradecanoly-[acyl-carrier-protein]:UDP-N-acetyl-glucosamine 3-O-(3-hydroxytetradecanoyl)transferase, EC 2.3.1.129
   UDP-N-acetylglucosamine + HMA → UDP-3-O-(beta-hydroxymyristoyl)-N-acetylglucosamine + ACP  (cytosol)
   Genes: NC_019748_1_4233233_4232466

2. UDP-3-O-[(3R)-3-hydroxymyristoyl]-N-acetylglucosamine amidohydrolase, EC 3.5.1.108
   H2O + UDP-3-O-(beta-hydroxymyristoyl)-N-acetylglucosamine ⇌ Acetate + UDP-3-O-(beta-hydroxymyristoyl)-D-glucosamine  (cytosol)

3. (3R)-3-hydroxymyristoyl-[acyl-carrier protein]:UDP-3-O-[(3R)-3-hydroxymyristoyl]-alpha-D-glucosamine N-acetyltransferase, EC 2.3.1.191
   UDP-3-O-(beta-hydroxymyristoyl)-D-glucosamine + HMA → H+ + UDP-2,3-bis(3-hydroxytetradecanoyl)glucosamine + ACP  (cytosol)

4. UDP-2,3-bis[(3R)-3-hydroxymyristoyl]-alpha-D-glucosamine 2,3-bis[(3R)-3-hydroxymyristoyl]-beta-D-glucosaminyl 1-phosphate phosphohydrolase, EC 3.6.1.54
   H2O + UDP-2,3-bis(3-hydroxytetradecanoyl)glucosamine → 2 H+ + UMP + Lipid X  (cytosol)

5. UDP-2,3-bis(3-hydroxytetradecanoyl)glucosamine:2,3-bis-(3-hydroxytetradecanoyl)-alpha-D-glucosaminyl-1-phosphate 2,3-bis(3-hydroxytetradecanoyl)-glucosaminyltransferase, EC 2.4.1.182
   UDP-2,3-bis(3-hydroxytetradecanoyl)glucosamine + Lipid X ⇌ UDP + Lipid A disaccharide  (cytosol)
   Genes: NC_019748_1_4232447_4231299

6. ATP:2,3,2',3'-tetrakis(3-hydroxytetradecanoyl)-D-glucosaminyl-beta-D-1,6-glucosaminyl-alpha-phosphate 4-O'-phosphotransferase, EC 2.7.1.130
   ATP + Lipid A disaccharide → H+ + ADP + Lipid IV(A)  (cytosol)

Subsystem: lipid IVA biosynthesis (H. pylori)